One subsystem of Path2Models BMID000000141518, a genome-scale metabolic model of Paenibacillus mucilaginosus (strain KNP414): 98 reactions and 119 genes.
The model assigns no subsystems; reactions are grouped by the KEGG pathway of their KEGG reaction, so a group may be only a fragment of its pathway. Arrows are two-way because the pipeline did not curate directions.

1. ATP:pyruvate 2-O-phosphotransferase, EC 2.7.1.40
   pyruvate + ATP <=> H(+) + ADP + phosphoenolpyruvate  (intracellular)
   Genes: KNP414_00474 or KNP414_01277 or KNP414_02570 or KNP414_02785 or KNP414_04423 or MetaCyc_GJD1_474_MONOMER

2. GTP:pyruvate 2-O-phosphotransferase, EC 2.7.1.40
   H(+) + pyruvate + GTP <=> H(+) + GDP(2-) + phosphoenolpyruvate  (intracellular)
   Genes: KNP414_00474 or KNP414_01277 or KNP414_02570 or KNP414_02785

3. 2'-Deoxyguanosine 5'-diphosphate:oxidized-thioredoxin 2'-oxidoreductase, EC 1.17.4.1
   thioredoxin + GDP(2-) <=> thioredoxin disulfide + H2O + dGDP  (intracellular)
   Genes: KNP414_01687 or KNP414_06850 or KNP414_06852 or MetaCyc_GJD1_1687_MONOMER

4. ATP:dGMP phosphotransferase, EC 2.7.4.12, 2.7.4.8
   dGDP + ADP <=> ATP + dGMP(2-)  (intracellular)
   Genes: KNP414_05913

5. 2'-Deoxyguanosine 5'-monophosphate phosphohydrolase, EC 3.1.3.2, 3.1.3.31, 3.1.3.5, 3.1.3.6, 3.6.1.11
   H2O + dGMP(2-) <=> 2'-deoxyguanosine + phosphate  (intracellular)
   Genes: KNP414_01286

6. Deoxyguanosine:orthophosphate ribosyltransferase, EC 2.4.2.1, 2.4.2.4
   guanine + 2-deoxy-alpha-D-ribose 1-phosphate(2-) <=> 2'-deoxyguanosine + phosphate  (intracellular)
   Genes: KNP414_02707 or KNP414_02708 or KNP414_05306 or MetaCyc_GJD1_5306_MONOMER

7. dGTP triphosphohydrolase, EC 3.1.5.1
   H2O + dGTP(3-) <=> H(+) + triphosphate(4-) + 2'-deoxyguanosine  (intracellular)
   Genes: KNP414_00339 or MetaCyc_GJD1_339_MONOMER

8. ATP:deoxyguanosine 5'-phosphotransferase, EC 2.7.1.113, 2.7.1.74
   H(+) + dGMP(2-) + ADP <=> ATP + 2'-deoxyguanosine  (intracellular)
   Genes: KNP414_01286

9. 2'-Deoxyguanosine 5'-triphosphate diphosphohydrolase, EC 3.5.4.25, 3.6.1.-, 3.6.1.19, 3.6.1.23, 3.6.1.55, 3.6.1.56
   H2O + dGTP(3-) <=> H(+) + diphosphate(3-) + dGMP(2-)  (intracellular)
   Genes: KNP414_06494

10. 5-phosphoribosylamine:diphosphate phospho-alpha-D-ribosyltransferase (glutamate-amidating), EC 2.4.2.14
   H2O + L-glutamine zwitterion + 5-phosphoribosyl diphosphate <=> diphosphate(3-) + 5-phosphonato-D-ribosylaminium(1-) + L-glutamate  (intracellular)
   Genes: KNP414_07322 or MetaCyc_GJD1_7322_MONOMER

11. Xanthosine-5'-phosphate:L-glutamine amido-ligase (AMP-forming), EC 6.3.4.1, 6.3.5.2
   H2O + 5'-xanthylate(2-) + ATP + L-glutamine zwitterion <=> 2 H(+) + diphosphate(3-) + GMP(3-) + AMP + L-glutamate  (intracellular)
   Genes: KNP414_00600 or MetaCyc_GJD1_4941_MONOMER

12. 5'-Phosphoribosylformylglycinamide:L-glutamine amido-ligase (ADP-forming), EC 6.3.5.3
   H2O + ATP + L-glutamine zwitterion + N(2)-formyl-N(1)-(5-phospho-D-ribosyl)glycinamide(2-) <=> H(+) + 2-(Formamido)-N1-(5-prime-phosphoribosyl)acetamidine + ADP + L-glutamate + phosphate  (intracellular)
   Genes: KNP414_07323 or KNP414_07324 or KNP414_07325 or MetaCyc_GJD1_7323_MONOMER

13. 2-(Formamido)-N1-(5-phosphoribosyl)acetamidine cyclo-ligase (ADP-forming), EC 6.3.3.1
   H(+) + ATP + 2-(Formamido)-N1-(5-prime-phosphoribosyl)acetamidine <=> H(+) + 5-amino-1-(5-phosphonato-D-ribosyl)imidazol-3-ium + ADP + phosphate  (intracellular)
   Genes: KNP414_07321 or MetaCyc_GJD1_7321_MONOMER

14. 5-amino-1-(5-phospho-D-ribosyl)imidazole:carbon-dioxide ligase (ADP-forming), EC 6.3.4.18
   2 H(+) + 5-carboxylatoamino-1-(5-O-phosphonato-D-ribosyl)imidazole(3-) + ADP + phosphate <=> ATP + 5-amino-1-(5-phosphonato-D-ribosyl)imidazol-3-ium + bicarbonate  (intracellular)
   Genes: KNP414_07328 or MetaCyc_GJD1_7328_MONOMER

15. 1-(5-phospho-D-ribosyl)-5-amino-4-imidazolecarboxylate carboxy-lyase, EC 4.1.1.21
   2 H(+) + 5-amino-1-(5-phosphonato-D-ribosyl)imidazole-4-carboxylate <=> CO(2) + 5-amino-1-(5-phosphonato-D-ribosyl)imidazol-3-ium  (intracellular)
   Genes: MetaCyc_GJD1_7328_MONOMER

16. allantoate amidinohydrolase (decarboxylating), EC 3.5.3.9
   2 H(+) + H2O + allantoate <=> CO(2) + NH4(+) + (S)-2-ureidoglycine  (intracellular)
   Genes: KNP414_03239 or MetaCyc_GJD1_1444_MONOMER

17. Ureidoglycine aminohydrolase, EC 3.5.3.-, 3.5.3.9
   H2O + (S)-2-ureidoglycine <=> NH4(+) + (-)-ureidoglycolate  (intracellular)

18. Adenine aminohydrolase, EC 3.5.4.2
   H(+) + adenine + H2O <=> NH4(+) + hypoxanthine  (intracellular)
   Genes: KNP414_07744 or MetaCyc_GJD1_7753_MONOMER

19. Deoxyinosine:orthophosphate ribosyltransferase, EC 2.4.2.1, 2.4.2.4
   hypoxanthine + 2-deoxy-alpha-D-ribose 1-phosphate(2-) <=> phosphate + 2'-deoxyinosine  (intracellular)
   Genes: KNP414_02707 or KNP414_02708 or KNP414_05306 or MetaCyc_GJD1_5306_MONOMER

20. Deoxyadenosine aminohydrolase, EC 3.5.4.17, 3.5.4.4
   H(+) + H2O + 2'-deoxyadenosine <=> NH4(+) + 2'-deoxyinosine  (intracellular)
   Genes: MetaCyc_GJD1_1457_MONOMER

21. Xanthosine-5'-phosphate:ammonia ligase (AMP-forming), EC 6.3.4.1, 6.3.5.2
   2 H(+) + diphosphate(3-) + GMP(3-) + AMP <=> NH4(+) + 5'-xanthylate(2-) + ATP  (intracellular)
   Genes: KNP414_00600 or MetaCyc_GJD1_600_MONOMER

22. Urea amidohydrolase, EC 3.5.1.5
   2 H(+) + urea + H2O <=> CO(2) + 2 NH4(+)  (intracellular)
   Genes: KNP414_03694 or KNP414_03695 or KNP414_03696

23. 2-oxo-4-hydroxy-4-carboxy-5-ureidoimidazoline decarboxylase, EC 4.1.1.-, 4.1.1.n1
   H(+) + 5-hydroxy-2-oxo-4-ureido-2,5-dihydro-1H-imidazole-5-carboxylate <=> CO(2) + Allantoin  (intracellular)
   Genes: KNP414_03234 or MetaCyc_GJD1_3234_MONOMER

24. Allantoin amidohydrolase, EC 3.5.2.5
   H2O + Allantoin <=> H(+) + allantoate  (intracellular)
   Genes: KNP414_03238 or MetaCyc_GJD1_3238_MONOMER

25. Allantoate amidinohydrolase, EC 3.5.3.4
   H2O + allantoate <=> urea + (-)-ureidoglycolate  (intracellular)

26. R04732, EC 4.1.1.-
   H(+) + CO(2) + 4-aminoimidazole <=> H(+) + 5-Amino-4-imidazole carboxylate  (intracellular)

27. R04857, EC 3.5.3.-
   H(+) + H(+) + H2O + 4-ureido-5-imidazole carboxylate <=> CO(2) + NH4(+) + 5-Amino-4-imidazole carboxylate  (intracellular)

28. Adenosine aminohydrolase, EC 3.5.4.4
   H(+) + H2O + adenosine <=> NH4(+) + inosine  (intracellular)
   Genes: MetaCyc_GJD1_1457_MONOMER

29. Inosine 5'-monophosphate phosphohydrolase, EC 3.1.3.1, 3.1.3.31, 3.1.3.5
   inosine + phosphate <=> IMP(2-) + H2O  (intracellular)
   Genes: KNP414_01286 or MetaCyc_GJD1_7378_MONOMER

30. IMP:L-aspartate ligase (GDP-forming), EC 6.3.4.4
   H(+) + IMP(2-) + L-aspartate(1-) + GTP <=> 2 H(+) + GDP(2-) + N(6)-(1,2-dicarboxylatoethyl)-AMP(4-) + phosphate  (intracellular)
   Genes: KNP414_03006 or KNP414_07947 or MetaCyc_GJD1_3006_MONOMER

31. N6-(1,2-dicarboxyethyl)AMP AMP-lyase (fumarate-forming), EC 4.3.2.2
   AMP + fumarate(2-) <=> N(6)-(1,2-dicarboxylatoethyl)-AMP(4-)  (intracellular)
   Genes: KNP414_07327 or MetaCyc_GJD1_7327_MONOMER

32. ATP:GMP phosphotransferase, EC 2.7.4.8
   H(+) + GMP(3-) + ATP <=> GDP(2-) + ADP  (intracellular)
   Genes: KNP414_05913 or MetaCyc_GJD1_484_MONOMER

33. polyribonucleotide:phosphate guanylyltransferase, EC 2.7.7.8
   A 3'-phosphopolynucleotide + phosphate <=> GDP(2-) + A 3'-phosphopolynucleotide  (intracellular)
   Genes: KNP414_05765

34. polyribonucleotide:phosphate adenylyltransferase, EC 2.7.7.8
   A 3'-phosphopolynucleotide + phosphate <=> A 3'-phosphopolynucleotide + ADP  (intracellular)
   Genes: KNP414_05765

35. ATP:polynucleotide adenylyltransferase, EC 2.7.7.19, 2.7.7.48, 2.7.7.6
   ATP + A 3'-phosphopolynucleotide <=> diphosphate(3-) + A 3'-phosphopolynucleotide  (intracellular)
   Genes: KNP414_05912 or KNP414_07500 or KNP414_07529 or KNP414_07530 or KNP414_07650

36. GTP:RNA guanylyltransferase (DNA-directed), EC 2.7.7.48, 2.7.7.6
   A 3'-phosphopolynucleotide + GTP <=> diphosphate(3-) + A 3'-phosphopolynucleotide  (intracellular)
   Genes: KNP414_05912 or KNP414_07500 or KNP414_07529 or KNP414_07530 or KNP414_07650

37. Deoxyadenosine 5'-triphosphate:DNA deoxynucleotidyltransferase (DNA-directed), EC 2.7.7.7
   diphosphate(3-) + DNA <=> dATP + DNA  (intracellular)
   Genes: KNP414_00002 or KNP414_01272 or KNP414_01300 or KNP414_01623 or KNP414_04163 or KNP414_05776 or KNP414_07624 or KNP414_07638

38. ATP:dADP phosphotransferase, EC 2.7.4.6
   ATP + dADP <=> dATP + ADP  (intracellular)
   Genes: KNP414_02570 or KNP414_02785 or KNP414_00474 or KNP414_01277

39. dATP:pyruvate 2-O-phosphotransferase, EC 2.7.1.40
   pyruvate + dATP <=> H(+) + dADP + phosphoenolpyruvate  (intracellular)
   Genes: KNP414_00474 or KNP414_01277 or KNP414_02570 or KNP414_02785

40. 2'-Deoxyadenosine 5'-diphosphate:oxidized-thioredoxin 2'-oxidoreductase, EC 1.17.4.1
   thioredoxin + ADP <=> thioredoxin disulfide + H2O + dADP  (intracellular)
   Genes: KNP414_01687 or KNP414_06850 or KNP414_06852 or MetaCyc_GJD1_1687_MONOMER

41. ATP:dAMP phosphotransferase, EC 2.7.4.11, 2.7.4.3
   dADP + ADP <=> ATP + dAMP  (intracellular)
   Genes: KNP414_07505

42. 2'-Deoxyadenosine 5'-monophosphate phosphohydrolase, EC 3.1.3.5
   H2O + dAMP <=> 2'-deoxyadenosine + phosphate  (intracellular)
   Genes: KNP414_01286

43. Deoxyadenosine:orthophosphate ribosyltransferase, EC 2.4.2.1, 2.4.2.4
   adenine + 2-deoxy-alpha-D-ribose 1-phosphate(2-) <=> 2'-deoxyadenosine + phosphate  (intracellular)
   Genes: KNP414_02707 or KNP414_02708 or KNP414_05306 or MetaCyc_GJD1_5306_MONOMER

44. ATP:deoxyadenosine 5'-phosphotransferase, EC 2.7.1.74, 2.7.1.76
   H(+) + dAMP + ADP <=> ATP + 2'-deoxyadenosine  (intracellular)
   Genes: KNP414_01286

45. dGTP:pyruvate 2-O-phosphotransferase, EC 2.7.1.40
   pyruvate + dGTP(3-) <=> H(+) + dGDP + phosphoenolpyruvate  (intracellular)
   Genes: KNP414_00474 or KNP414_01277 or KNP414_02570 or KNP414_02785

46. ATP:dGDP phosphotransferase, EC 2.7.4.6
   H(+) + ATP + dGDP <=> dGTP(3-) + ADP  (intracellular)
   Genes: KNP414_02570 or KNP414_02785 or KNP414_00474 or KNP414_01277

47. Deoxyguanosine 5'-triphosphate:DNA deoxynucleotidyltransferase (DNA-directed), EC 2.7.7.7
   diphosphate(3-) + DNA <=> dGTP(3-) + DNA  (intracellular)
   Genes: KNP414_00002 or KNP414_01272 or KNP414_01300 or KNP414_01623 or KNP414_04163 or KNP414_05776 or KNP414_07624 or KNP414_07638

48. AMP:diphosphate phospho-D-ribosyltransferase, EC 2.4.2.7, 2.4.2.8
   adenine + 5-phosphoribosyl diphosphate <=> diphosphate(3-) + AMP  (intracellular)
   Genes: KNP414_06403 or MetaCyc_GJD1_6403_MONOMER

49. IMP:diphosphate phospho-D-ribosyltransferase, EC 2.4.2.8
   hypoxanthine + 5-phosphoribosyl diphosphate <=> diphosphate(3-) + IMP(2-)  (intracellular)
   Genes: KNP414_07578

50. IMP:NAD+ oxidoreductase, EC 1.1.1.205
   H(+) + NADH(2-) + 5'-xanthylate(2-) <=> IMP(2-) + H2O + NAD(+)  (intracellular)
   Genes: KNP414_00012 or KNP414_00678 or KNP414_06900 or MetaCyc_GJD1_3895_MONOMER

51. Inosine 5'-triphosphate pyrophosphohydrolase, EC 3.6.1.-, 3.6.1.19, 3.6.1.8
   H2O + ITP(3-) <=> H(+) + diphosphate(3-) + IMP(2-)  (intracellular)
   Genes: KNP414_06494

52. IMP 1,2-hydrolase (decyclizing), EC 2.1.2.3, 3.5.4.10
   IMP(2-) + H2O <=> 5-formamido-1-(5-phospho-D-ribosyl)imidazole-4-carboxamide(2-)  (intracellular)
   Genes: KNP414_07319 or MetaCyc_GJD1_7319_MONOMER

53. 10-Formyltetrahydrofolate:5'-phosphoribosyl-5-amino-4-imidazolecarboxamide formyltransferase, EC 2.1.2.3
   10-formyltetrahydrofolate(2-) + 5-amino-1-(5-phospho-D-ribosyl)imidazole-4-carboxamide(2-) <=> 5-formamido-1-(5-phospho-D-ribosyl)imidazole-4-carboxamide(2-) + (6S)-5,6,7,8-tetrahydrofolate  (intracellular)
   Genes: KNP414_07319 or KNP414_02975 or KNP414_07320 or MetaCyc_GJD1_7319_MONOMER

54. 5-formaminoimidazole-4-carboxamide-1-beta-D-ribofuranosyl 5'-monophosphate synthetase, EC 6.3.4.-
   ATP + 5-amino-1-(5-phospho-D-ribosyl)imidazole-4-carboxamide(2-) + formate <=> 5-formamido-1-(5-phospho-D-ribosyl)imidazole-4-carboxamide(2-) + ADP + phosphate  (intracellular)
   Genes: KNP414_07319

55. 10-Formyltetrahydrofolate:5'-phosphoribosylglycinamide formyltransferase, EC 2.1.2.2
   H(+) + N(2)-formyl-N(1)-(5-phospho-D-ribosyl)glycinamide(2-) + (6S)-5,6,7,8-tetrahydrofolate <=> 10-formyltetrahydrofolate(2-) + N(1)-(5-phospho-D-ribosyl)glycinamide(1-)  (intracellular)
   Genes: KNP414_02975 or KNP414_07320 or KNP414_07319 or MetaCyc_GJD1_7320_MONOMER

56. 5-Phospho-D-ribosylamine:glycine ligase (ADP-forming), EC 6.3.4.13
   H(+) + N(1)-(5-phospho-D-ribosyl)glycinamide(1-) + ADP + phosphate <=> glycine + ATP + 5-phosphonato-D-ribosylaminium(1-)  (intracellular)
   Genes: KNP414_07317 or MetaCyc_GJD1_7317_MONOMER

57. 5-Formiminotetrahydrofolate:glycine N-formiminotransferase, EC 2.1.2.4
   glycine + 5-formimidoyltetrahydrofolate(2-) <=> N-formimidoylglycine zwitterion + (6S)-5,6,7,8-tetrahydrofolate  (intracellular)
   Genes: MetaCyc_GJD1_6741_MONOMER

58. 5'-Inosinate phosphoribohydrolase, EC 3.2.2.12
   hypoxanthine + D-ribose 5-phosphate <=> IMP(2-) + H2O  (intracellular)
   Genes: KNP414_07578

59. XMP:pyrophosphate phosphoribosyltransferase, EC 2.4.2.22, 2.4.2.8
   9H-xanthine + 5-phosphoribosyl diphosphate <=> diphosphate(3-) + 5'-xanthylate(2-)  (intracellular)
   Genes: KNP414_07578 or KNP414_01661 or KNP414_06868 or KNP414_07913

60. GMP:diphosphate 5-phospho-alpha-D-ribosyltransferase, EC 2.4.2.22, 2.4.2.7, 2.4.2.8
   guanine + 5-phosphoribosyl diphosphate <=> diphosphate(3-) + GMP(3-)  (intracellular)
   Genes: KNP414_07578 or KNP414_01661 or KNP414_06868 or KNP414_07913 or KNP414_06403

61. Guanosine 5'-monophosphate phosphohydrolase, EC 3.1.3.1, 3.1.3.2, 3.1.3.25, 3.1.3.31, 3.1.3.5, 3.1.3.6, 3.6.1.11
   guanosine + phosphate <=> GMP(3-) + H2O  (intracellular)
   Genes: KNP414_01286 or MetaCyc_GJD1_7378_MONOMER

62. GTP diphosphohydrolase (diphosphate-forming), EC 3.5.4.25, 3.6.1.19, 3.6.1.55, 3.6.1.8, 3.6.1.9
   H2O + GTP <=> H(+) + diphosphate(3-) + GMP(3-)  (intracellular)
   Genes: KNP414_06494

63. ATP:sulfate adenylyltransferase, EC 2.7.7.4
   H(+) + ATP + sulfate <=> diphosphate(3-) + adenosine 5'-phosphosulfate  (intracellular)
   Genes: KNP414_07495

64. ATP:adenylylsulfate 3'-phosphotransferase, EC 2.7.1.25
   H(+) + 3'-phosphoadenosine-5'-phosphosulfate + ADP <=> adenosine 5'-phosphosulfate + ATP  (intracellular)
   Genes: KNP414_04307

65. XTP pyrophosphohydrolase, EC 3.6.1.-, 3.6.1.19
   H(+) + diphosphate(3-) + 5'-xanthylate(2-) <=> XTP(3-) + H2O  (intracellular)
   Genes: KNP414_06494

66. 2'-Deoxyinosine-5'-triphosphate pyrophosphohydrolase, EC 3.6.1.-, 3.6.1.19
   dITP + H2O <=> H(+) + diphosphate(3-) + dIMP  (intracellular)
   Genes: KNP414_06494

67. 1-(5'-Phosphoribosyl)-5-amino-4-imidazolecarboxamide:pyrophosphate phosphoribosyltransferase, EC 2.4.2.7
   5-phosphoribosyl diphosphate + 5-amino-4-imidazolecarboxyamide <=> diphosphate(3-) + 5-amino-1-(5-phospho-D-ribosyl)imidazole-4-carboxamide(2-)  (intracellular)
   Genes: KNP414_06403

68. 1-(5'-Phosphoribosyl)-5-amino-4-(N-succinocarboxamide)-imidazole AMP-lyase, EC 4.3.2.2
   (2S)-2-[5-amino-1-(5-O-phosphonato-beta-D-ribosyl)imidazole-4-carboxamido]succinate <=> 5-amino-1-(5-phospho-D-ribosyl)imidazole-4-carboxamide(2-) + fumarate(2-)  (intracellular)
   Genes: KNP414_07327 or MetaCyc_GJD1_7327_MONOMER

69. GTP diphosphate-lyase (cyclizing; 3',5'-cyclic-GMP-forming), EC 4.6.1.1, 4.6.1.2
   diphosphate(3-) + 3',5'-cyclic GMP(1-) <=> GTP  (intracellular)
   Genes: MetaCyc_GJD1_5100_MONOMER

70. ATP diphosphate-lyase (cyclizing; 3',5'-cyclic-AMP-forming), EC 4.6.1.1
   ATP <=> diphosphate(3-) + 3',5'-cyclic AMP(1-)  (intracellular)
   Genes: MetaCyc_GJD1_1633_MONOMER

71. Xanthosine 5'-phosphate phosphohydrolase, EC 3.1.3.5
   H2O + 5'-xanthylate(2-) <=> xanthosine + phosphate  (intracellular)
   Genes: KNP414_01286 or MetaCyc_GJD1_7378_MONOMER

72. Xanthosine:orthophosphate ribosyltransferase, EC 2.4.2.-, 2.4.2.1
   9H-xanthine + alpha-D-ribose 1-phosphate(2-) <=> xanthosine + phosphate  (intracellular)
   Genes: KNP414_02707 or KNP414_02708 or KNP414_05306 or MetaCyc_GJD1_2707_MONOMER

73. urate,NADH:oxygen oxidoreductase (5-hydroxyisourate forming), EC 1.14.13.113
   H(+) + NADH(2-) + dioxygen + 7,9-dihydro-1H-purine-2,6,8(3H)-trione <=> 5-hydroxyisouric acid + H2O + NAD(+)  (intracellular)
   Genes: KNP414_03236

74. Urate:oxygen oxidoreductase, EC 1.7.3.3
   H2O + dioxygen + 7,9-dihydro-1H-purine-2,6,8(3H)-trione <=> 5-hydroxyisouric acid + hydrogen peroxide  (intracellular)
   Genes: KNP414_03236

75. 5-hydroxyisourate amidohydrolase, EC 3.5.2.17
   H(+) + 5-hydroxy-2-oxo-4-ureido-2,5-dihydro-1H-imidazole-5-carboxylate <=> 5-hydroxyisouric acid + H2O  (intracellular)
   Genes: KNP414_03237 or MetaCyc_GJD1_3237_MONOMER

76. hypoxanthine:NAD+ oxidoreductase, EC 1.1.1.204, 1.17.1.4
   H2O + hypoxanthine + NAD(+) <=> H(+) + NADH(2-) + 9H-xanthine  (intracellular)
   Genes: MetaCyc_GJD1_3218_MONOMER or MetaCyc_GJD1_3219_MONOMER

77. R02141, EC 3.5.2.-
   H(+) + 4-ureido-5-imidazole carboxylate <=> 9H-xanthine + H2O  (intracellular)

78. Guanine aminohydrolase, EC 3.5.4.3
   H(+) + H2O + guanine <=> NH4(+) + 9H-xanthine  (intracellular)

79. ATP:GDP phosphotransferase, EC 2.7.4.6, 2.7.4.8
   H(+) + GTP + ADP <=> ATP + GDP(2-)  (intracellular)
   Genes: KNP414_02570 or KNP414_02785 or KNP414_00474 or KNP414_01277

80. inosine:phosphate alpha-D-ribosyltransferase, EC 2.4.2.1, 2.4.2.15, 2.4.2.44
   hypoxanthine + alpha-D-ribose 1-phosphate(2-) <=> inosine + phosphate  (intracellular)
   Genes: KNP414_02707 or KNP414_02708 or KNP414_05306 or MetaCyc_GJD1_2707_MONOMER

81. ATP:D-ribose-5-phosphate diphosphotransferase, EC 2.7.6.1
   H(+) + AMP + 5-phosphoribosyl diphosphate <=> ATP + D-ribose 5-phosphate  (intracellular)
   Genes: KNP414_00201 or KNP414_05036 or MetaCyc_GJD1_5036_MONOMER

82. D-Ribose 1,5-phosphomutase, EC 5.4.2.2, 5.4.2.7
   alpha-D-ribose 1-phosphate(2-) <=> D-ribose 5-phosphate  (intracellular)
   Genes: KNP414_05307 or KNP414_00081

83. ADP-ribose ribophosphohydrolase, EC 3.6.1.-, 3.6.1.13, 3.6.1.21, 3.6.1.53
   H2O + ADP-D-ribose <=> 2 H(+) + AMP + D-ribose 5-phosphate  (intracellular)
   Genes: KNP414_02699 or MetaCyc_GJD1_349_MONOMER or MetaCyc_GJD1_803_MONOMER

84. 1-(5-Phosphoribosyl)-5-amino-4-carboxyimidazole:L-aspartate ligase (ADP-forming), EC 6.3.2.6
   H(+) + (2S)-2-[5-amino-1-(5-O-phosphonato-beta-D-ribosyl)imidazole-4-carboxamido]succinate + ADP + phosphate <=> ATP + L-aspartate(1-) + 5-amino-1-(5-phosphonato-D-ribosyl)imidazole-4-carboxylate  (intracellular)
   Genes: KNP414_07326 or MetaCyc_GJD1_7326_MONOMER

85. 5-carboxyamino-1-(5-phospho-D-ribosyl)imidazole carboxymutase, EC 5.4.99.18
   5-amino-1-(5-phosphonato-D-ribosyl)imidazole-4-carboxylate <=> 5-carboxylatoamino-1-(5-O-phosphonato-D-ribosyl)imidazole(3-)  (intracellular)
   Genes: KNP414_07329 or MetaCyc_GJD1_7329_MONOMER

86. ATP:ADP phosphatransferase, EC 2.4.2.12, 2.7.4.6, 3.6.4.10
   ATP + ADP <=> ATP + ADP  (intracellular)
   Genes: KNP414_02570 or KNP414_02785 or KNP414_00474 or KNP414_01277

87. ATP:AMP phosphotransferase, EC 2.7.4.3
   AMP + ATP <=> 2 ADP  (intracellular)
   Genes: KNP414_07505 or MetaCyc_GJD1_7508_MONOMER

88. ATP:IDP phosphotransferase, EC 2.7.4.6
   H(+) + ATP + IDP <=> ITP(3-) + ADP  (intracellular)
   Genes: KNP414_02570 or KNP414_02785

89. ATP:GTP 3'-diphosphotransferase, EC 2.7.6.5
   H(+) + AMP + guanosine 3'-diphosphate 5'-triphosphate <=> ATP + GTP  (intracellular)
   Genes: KNP414_01638 or KNP414_06398

90. 2',3'-Cyclic GMP 3'-nucleotidohydrolase, EC 3.1.4.16
   H2O + 2',3'-cyclic GMP <=> H(+) + 3'-GMP  (intracellular)
   Genes: KNP414_06869

91. 2',3'-Cyclic AMP 3'-nucleotidohydrolase, EC 3.1.4.16
   H2O + 2',3'-cyclic AMP <=> H(+) + 3'-AMP  (intracellular)
   Genes: KNP414_06869

92. ATP:dIDP phosphotransferase, EC 2.7.4.6
   dIDP + ATP <=> dITP + ADP  (intracellular)
   Genes: KNP414_02570 or KNP414_02785

93. ATP:adenosine 5'-phosphotransferase, EC 2.7.1.20, 2.7.1.74
   H(+) + AMP + ADP <=> adenosine + ATP  (intracellular)
   Genes: KNP414_01286

94. Adenosine 5'-monophosphate phosphohydrolase, EC 3.1.3.1, 3.1.3.2, 3.1.3.31, 3.1.3.5, 3.1.3.6, 3.6.1.11, 3.6.1.5, 3.6.1.9
   adenosine + phosphate <=> AMP + H2O  (intracellular)
   Genes: KNP414_01286 or MetaCyc_GJD1_7378_MONOMER

95. Adenosine:phosphate alpha-D-ribosyltransferase, EC 2.4.2.1, 2.4.2.28
   adenosine + phosphate <=> adenine + alpha-D-ribose 1-phosphate(2-)  (intracellular)
   Genes: KNP414_02707 or KNP414_02708 or KNP414_05306

96. Adenosine ribohydrolase, EC 3.2.2.1, 3.2.2.7, 3.2.2.8
   H2O + adenosine <=> adenine + beta-D-ribose  (intracellular)
   Genes: KNP414_02707 or KNP414_02708 or KNP414_05306

97. guanosine:phosphate alpha-D-ribosyltransferase, EC 2.4.2.1, 2.4.2.15
   guanine + alpha-D-ribose 1-phosphate(2-) <=> guanosine + phosphate  (intracellular)
   Genes: KNP414_02707 or KNP414_02708 or KNP414_05306 or MetaCyc_GJD1_2707_MONOMER

98. ATP phosphohydrolase, EC 3.6.3.6
   H2O + ATP <=> H(+) + ADP + phosphate  (intracellular)
   Genes: MetaCyc_GJD1_2834_MONOMER or MetaCyc_GJD1_7917_MONOMER or MetaCyc_GJD1_1972_MONOMER or MetaCyc_GJD1_174_MONOMER or MetaCyc_GJD1_3747_MONOMER or MetaCyc_GJD1_7137_MONOMER or MetaCyc_GJD1_1079_MONOMER or MetaCyc_GJD1_5134_MONOMER or MetaCyc_GJD1_6989_MONOMER

Subsystem: Purine metabolism